One subsystem of AGORA2 Proteus mirabilis WGLW6, a genome-scale metabolic model of Proteus mirabilis WGLW6, version 2.01: 12 reactions and 17 genes.
Reactions are grouped by the subsystem they have in other AGORA2 strains.

reaction | equation | compartment | EC | gene rule | PMID
D-Glutamate hydro-lyase (cyclizing) | D-Glutamate <=> 5-Oxo-D-proline + Water | cytoplasm | - | HMPREF1311_RS01640 | -
glutamate racemase | D-Glutamate <=> L-glutamate | cytoplasm | 5.1.1.3 | 1125694.3.3474.peg | -
L-Alanine Transaminase | 2-Oxoglutarate + L-alanine <=> L-glutamate + Pyruvate | cytoplasm | 2.6.1.2 | 1125694.3.1687.peg | -
ATP:L-glutamate 1-phosphotransferase | ATP + L-glutamate + proton <=> ADP + L-Glutamyl 1-phosphate | cytoplasm | - | HMPREF1311_RS00865 or WP_004247314.1 | -
Glutamine Synthetase | ATP + L-glutamate + Ammonium => ADP + L-glutamine + proton + hydrogenphosphate | cytoplasm | 6.3.1.2 | 1125694.3.2687_18.peg | -
glutaminase | L-glutamine + Water => L-glutamate + Ammonium | cytoplasm | 1.4.1.13, 1.4.7.1, 3.5.1.2, 3.5.1.38, 4.3.3.6, 6.3.4.2, 6.3.5.2, 6.3.5.4, 6.3.5.5 | 1125694.3.257.peg | -
Glutamate Decarboxylase | L-glutamate + proton => 4-Aminobutanoate + Carbon dioxide | cytoplasm | 4.1.1.15 | HMPREF1311_RS06760 or WP_004243150.1 or HMPREF1311_RS15415 or WP_004248575.1 | -
glutamate dehydrogenase (NADP) | L-glutamate + Water + Nicotinamide adenine dinucleotide phosphate <=> 2-Oxoglutarate + proton + Nicotinamide adenine dinucleotide phosphate - reduced + Ammonium | cytoplasm | 1.4.1.4 | 1125694.3.3670_8.peg | -
L-Glutamate:NADP+ oxidoreductase (transaminating) | 2 L-glutamate + Nicotinamide adenine dinucleotide phosphate <=> 2-Oxoglutarate + L-glutamine + proton + Nicotinamide adenine dinucleotide phosphate - reduced | cytoplasm | 1.4.1.13 | HMPREF1311_RS12335 and HMPREF1311_RS12330 | -
glutamate synthase (NADH2) | 2-Oxoglutarate + L-glutamine + proton + Nicotinamide adenine dinucleotide - reduced => 2 L-glutamate + Nicotinamide adenine dinucleotide | cytoplasm | 1.4.1.13 | 1125694.3.2450_2.peg or 1125694.3.2451_1.peg | -
1-pyrroline-5-carboxylate dehydrogenase | 1-Pyrroline-5-carboxylate + 2 Water + Nicotinamide adenine dinucleotide => L-glutamate + proton + Nicotinamide adenine dinucleotide - reduced | cytoplasm | 1.5.1.12 | HMPREF1311_RS07850 | -
1-pyrroline-5-carboxylate dehydrogenase | L-Glutamate 5-semialdehyde + Water + Nicotinamide adenine dinucleotide => L-glutamate + 2 proton + Nicotinamide adenine dinucleotide - reduced | cytoplasm | 1.5.1.12 | HMPREF1311_RS07850 | -

Subsystem: Glutamate metabolism